Biosynthesis of ansamycins - Actinoplanes sp. NBRC 14428
KEGG pathway actr01051
Organism: Actinoplanes sp. NBRC 14428 (Prokaryotes > Bacteria > Actinomycetota > Actinoplanes)
Genes are placed on KEGG's reference pathway by orthology. The organism may not use every step.
Class: Metabolism > Metabolism of terpenoids and polyketides

## Reactions
Aminofructose 6-phosphate => Iminoerythrose 4-phosphate. Aminofructose 6-phosphate + D-Ribose 5-phosphate <=> Iminoerythrose 4-phosphate + Sedoheptulose 7-phosphate (R06590, EC 2.2.1.1). Catalysed by transketolase: Asp14428_21620, Asp14428_21630, tktA (Asp14428_24040), Asp14428_48460, Asp14428_48470.

## Other genes on the map
Asp14428_16890: hypothetical protein [K16024]
Asp14428_16900: hypothetical protein [K16025]
Asp14428_16910: acyl-CoA dehydrogenase [K16026; EC 1.2.99.11]
Asp14428_16920: hypothetical protein [K16027]
Asp14428_16930: O-methyltransferase [K16028]
